Pathway: Fructose and mannose metabolism - Helicobacter pylori oki102
KEGG pathway hpyb00051
Organism: Helicobacter pylori oki102 (Prokaryotes > Bacteria > Campylobacterota > Helicobacter)
Projected from a reference pathway through KEGG orthologs, so not all of it need apply to this organism.
Class: Metabolism > Carbohydrate metabolism

GDP-L-Fuc biosynthesis, GDP-Man => GDP-L-Fuc (module M01016, complete in this genome)
1) GDP-mannose => GDP-4-dehydro-6-deoxy-D-mannose. GDP-mannose <=> GDP-4-dehydro-6-deoxy-D-mannose + H2O (R00888, EC 4.2.1.47). Catalysed by GDPmannose 4,6-dehydratase: HPOKI102_00240.
2) GDP-4-dehydro-6-deoxy-D-mannose => GDP-L-fucose. GDP-L-fucose + NADP+ <=> GDP-4-dehydro-6-deoxy-D-mannose + NADPH + H+ (R05692, EC 1.1.1.271). Catalysed by GDP-L-fucose synthase: HPOKI102_00245.

GDP-Man biosynthesis, Man => GDP-Man (module M01015, partly present)
1) D-Mannose => D-Mannose 6-phosphate. Reaction R01326. No gene is listed for this step.
2) D-Mannose 6-phosphate <=> D-Mannose 1-phosphate (R01818, EC 5.4.2.8). Catalysed by phosphomannomutase / phosphoglucomutase: HPOKI102_06760.
3) D-Mannose 1-phosphate => GDP-mannose. GTP + D-Mannose 1-phosphate <=> Diphosphate + GDP-mannose (R00885, EC 2.7.7.13). Catalysed by mannose-1-phosphate guanylyltransferase: HPOKI102_00235.

Further reactions
  D-Fructose 1,6-bisphosphate => D-Fructose 6-phosphate. D-Fructose 1,6-bisphosphate + H2O <=> D-Fructose 6-phosphate + Orthophosphate (R00762, EC 3.1.3.11). Catalysed by fructose-1,6-bisphosphatase I: HPOKI102_07855.
  D-Fructose 1,6-bisphosphate <=> D-Glyceraldehyde 3-phosphate. D-Fructose 1,6-bisphosphate <=> Glycerone phosphate + D-Glyceraldehyde 3-phosphate (R01068, EC 4.1.2.13). Catalysed by fructose-bisphosphate aldolase, class II: HPOKI102_01185.
  D-Glyceraldehyde 3-phosphate <=> Glycerone phosphate (R01015, EC 5.3.1.1). Catalysed by triosephosphate isomerase (TIM): HPOKI102_01265.
  D-Fructose 1-phosphate <=> Glycerone phosphate + D-Glyceraldehyde (R02568, EC 4.1.2.13). Catalysed by fructose-bisphosphate aldolase, class II: HPOKI102_01185.
  L-Fuculose 1-phosphate => (S)-Lactaldehyde + Glycerone phosphate. L-Fuculose 1-phosphate <=> Glycerone phosphate + (S)-Lactaldehyde (R02262, EC 4.1.2.17). Catalysed by L-fuculose-phosphate aldolase: HPOKI102_00860.
  D-Allose 6-phosphate <=> D-Allulose 6-phosphate (R09030, EC 5.3.1.6). Catalysed by ribose 5-phosphate isomerase B: HPOKI102_04145.

Modules complete in this genome
  GDP-L-Fuc biosynthesis, GDP-Man => GDP-L-Fuc (M01016)
